# Cardiolipin Biosynthesis CL(i-13:0/i-12:0/a-21:0/i-12:0)[rac] (SMP0431859)

Organism: Mus musculus
Category: Metabolite Pathway / Metabolic

## Description
Cardiolipin (CL) is an important component of the inner mitochondrial membrane where it constitutes about 20% of the total lipid composition. It is essential for the optimal function of numerous enzymes that are involved in mitochondrial energy metabolism (Wikipedia). Cardiolipin biosynthesis occurs mainly in the mitochondria, but there also exists an alternative synthesis route for CDP-diacylglycerol that takes place in the endoplasmic reticulum. This second route may supplement this pathway. All membrane-localized enzymes are coloured dark green in the image. First, dihydroxyacetone phosphate (or glycerone phosphate) from glycolysis is used by the cytosolic enzyme glycerol-3-phosphate dehydrogenase [NAD(+)] to synthesize sn-glycerol 3-phosphate. Second, the mitochondrial outer membrane enzyme glycerol-3-phosphate acyltransferase esterifies an acyl-group to the sn-1 position of sn-glycerol 3-phosphate to form 1-acyl-sn-glycerol 3-phosphate (lysophosphatidic acid or LPA). Third, the enzyme 1-acyl-sn-glycerol-3-phosphate acyltransferase converts LPA into phosphatidic acid (PA or 1,2-diacyl-sn-glycerol 3-phosphate) by esterifying an acyl-group to the sn-2 position of the glycerol backbone. PA is then transferred to the inner mitochondrial membrane to continue cardiolipin synthesis. Fourth, magnesium-dependent phosphatidate cytidylyltransferase catalyzes the conversion of PA into CDP-diacylglycerol. Fifth, CDP-diacylglycerol--glycerol-3-phosphate 3-phosphatidyltransferase synthesizes phosphatidylglycerophosphate (PGP). Sixth, phosphatidylglycerophosphatase and protein-tyrosine phosphatase dephosphorylates PGP to form phosphatidylglycerol (PG). Last, cardiolipin synthase catalyzes the synthesis of cardiolipin by transferring a phosphatidyl group from a second CDP-diacylglycerol to PG. It requires a divalent metal cation cofactor.

## References
PMID 3027100, PMID 3755721, PMID 3015943, PMID 1721057, PMID 16682971, PMID 16141072